Pathway: Biosynthesis of nucleotide sugars - Advenella alkanexedens
KEGG pathway aaln01250
Organism: Advenella alkanexedens (Prokaryotes > Bacteria > Betaproteobacteria > Advenella)
Genes are placed on KEGG's reference pathway by orthology. The organism may not use every step.
Class: Pathway map

UDP-MurNAc biosynthesis, Fru-6P => UDP-MurNAc (module M00995, complete in this genome)
1) D-Fructose 6-phosphate => D-Glucosamine 6-phosphate. L-Glutamine + D-Fructose 6-phosphate <=> L-Glutamate + D-Glucosamine 6-phosphate (R00768, EC 2.6.1.16). Catalysed by glutamine---fructose-6-phosphate transaminase (isomerizing): glmS (Q3V95_14380).
2) D-Glucosamine 6-phosphate => alpha-D-Glucosamine 1-phosphate. alpha-D-Glucosamine 1-phosphate <=> D-Glucosamine 6-phosphate (R02060, EC 5.4.2.10). Catalysed by phosphoglucosamine mutase: glmM (Q3V95_05405).
3) alpha-D-Glucosamine 1-phosphate => N-Acetyl-alpha-D-glucosamine 1-phosphate. Acetyl-CoA + alpha-D-Glucosamine 1-phosphate <=> CoA + N-Acetyl-alpha-D-glucosamine 1-phosphate (R05332, EC 2.3.1.157). Catalysed by bifunctional UDP-N-acetylglucosamine pyrophosphorylase / glucosamine-1-phosphate N-acetyltransferase: glmU (Q3V95_14355).
4) N-Acetyl-alpha-D-glucosamine 1-phosphate => UDP-N-acetyl-alpha-D-glucosamine. UTP + N-Acetyl-alpha-D-glucosamine 1-phosphate <=> Diphosphate + UDP-N-acetyl-alpha-D-glucosamine (R00416, EC 2.7.7.23). Catalysed by bifunctional UDP-N-acetylglucosamine pyrophosphorylase / glucosamine-1-phosphate N-acetyltransferase: glmU.
5) UDP-N-acetyl-alpha-D-glucosamine => UDP-N-acetyl-3-(1-carboxyvinyl)-D-glucosamine. Phosphoenolpyruvate + UDP-N-acetyl-alpha-D-glucosamine <=> UDP-N-acetyl-3-(1-carboxyvinyl)-D-glucosamine + Orthophosphate (R00660, EC 2.5.1.7). Catalysed by UDP-N-acetylglucosamine 1-carboxyvinyltransferase: murA (Q3V95_14210).
6) UDP-N-acetyl-3-(1-carboxyvinyl)-D-glucosamine => UDP-N-acetylmuramate. UDP-N-acetylmuramate + NAD+ <=> UDP-N-acetyl-3-(1-carboxyvinyl)-D-glucosamine + NADH + H+ (R03191, EC 1.3.1.98). Catalysed by UDP-N-acetylmuramate dehydrogenase: murB (Q3V95_05150). Alternatively: UDP-N-acetylmuramate + NADP+ <=> UDP-N-acetyl-3-(1-carboxyvinyl)-D-glucosamine + NADPH + H+ (R03192, EC 1.3.1.98). Catalysed by UDP-N-acetylmuramate dehydrogenase: murB.

ADP-LDmanHep biosynthesis, sedoheptulose-7P => ADP-LDmanHep (module M00064, complete in this genome)
1) Sedoheptulose 7-phosphate <=> D-glycero-beta-D-manno-Heptose 7-phosphate (R05645, EC 5.3.1.28). Catalysed by D-sedoheptulose 7-phosphate isomerase: Q3V95_13760.
2) D-glycero-beta-D-manno-Heptose 7-phosphate => D-glycero-beta-D-manno-Heptose 1,7-bisphosphate. ATP + D-glycero-beta-D-manno-Heptose 7-phosphate <=> ADP + D-glycero-beta-D-manno-Heptose 1,7-bisphosphate (R05646, EC 2.7.1.167). Catalysed by D-glycero-beta-D-manno-heptose-7-phosphate kinase: rfaE1 (Q3V95_10440).
3) D-glycero-beta-D-manno-Heptose 1,7-bisphosphate => D-glycero-beta-D-manno-Heptose 1-phosphate. D-glycero-beta-D-manno-Heptose 1,7-bisphosphate + H2O <=> D-glycero-beta-D-manno-Heptose 1-phosphate + Orthophosphate (R05647, EC 3.1.3.82). Catalysed by D-glycero-D-manno-heptose 1,7-bisphosphate phosphatase: gmhB (Q3V95_12440).
4) D-glycero-beta-D-manno-Heptose 1-phosphate => ADP-D-glycero-beta-D-manno-heptose. ATP + D-glycero-beta-D-manno-Heptose 1-phosphate <=> Diphosphate + ADP-D-glycero-beta-D-manno-heptose (R05644, EC 2.7.7.70). Catalysed by D-glycero-beta-D-manno-heptose 1-phosphate adenylyltransferase: rfaE2 (Q3V95_13625).
5) ADP-D-glycero-beta-D-manno-heptose <=> ADP-L-glycero-beta-D-manno-heptose (R05176, EC 5.1.3.20). Catalysed by ADP-L-glycero-D-manno-heptose 6-epimerase: rfaD (Q3V95_10435).

CMP-KDO biosynthesis, ribulose-5P => CMP-KDO (module M00063, complete in this genome)
1) D-Ribulose 5-phosphate => D-Arabinose 5-phosphate. D-Arabinose 5-phosphate <=> D-Ribulose 5-phosphate (R01530, EC 5.3.1.13). Catalysed by arabinose-5-phosphate isomerase: Q3V95_13700.
2) D-Arabinose 5-phosphate => 3-Deoxy-D-manno-octulosonate 8-phosphate. 3-Deoxy-D-manno-octulosonate 8-phosphate + Orthophosphate <=> Phosphoenolpyruvate + D-Arabinose 5-phosphate + H2O (R03254, EC 2.5.1.55). Catalysed by 2-dehydro-3-deoxyphosphooctonate aldolase (KDO 8-P synthase): kdsA (Q3V95_06375).
3) 3-Deoxy-D-manno-octulosonate 8-phosphate => 3-Deoxy-D-manno-octulosonate. 3-Deoxy-D-manno-octulosonate 8-phosphate + H2O <=> 3-Deoxy-D-manno-octulosonate + Orthophosphate (R03350, EC 3.1.3.45). Catalysed by 3-deoxy-D-manno-octulosonate 8-phosphate phosphatase (KDO 8-P phosphatase): Q3V95_13705.
4) 3-Deoxy-D-manno-octulosonate => CMP-3-deoxy-D-manno-octulosonate. CTP + 3-Deoxy-D-manno-octulosonate <=> Diphosphate + CMP-3-deoxy-D-manno-octulosonate (R03351, EC 2.7.7.38). Catalysed by 3-deoxy-manno-octulosonate cytidylyltransferase (CMP-KDO synthetase): kdsB (Q3V95_07045).

dTDP-L-Rha biosynthesis, Glc-1P => dTDP-L-Rha (module M00793, complete in this genome)
1) D-Glucose 1-phosphate => dTDP-glucose. dTTP + D-Glucose 1-phosphate <=> Diphosphate + dTDP-glucose (R02328, EC 2.7.7.24). Catalysed by glucose-1-phosphate thymidylyltransferase: rfbA (Q3V95_02620), rfbA (Q3V95_02680).
2) dTDP-glucose => dTDP-4-oxo-6-deoxy-D-glucose. dTDP-glucose <=> dTDP-4-oxo-6-deoxy-D-glucose + H2O (R06513, EC 4.2.1.46). Catalysed by dTDP-glucose 4,6-dehydratase: rfbB (Q3V95_02615), rfbB (Q3V95_02675).
3) dTDP-4-oxo-6-deoxy-D-glucose <=> dTDP-4-dehydro-beta-L-rhamnose (R06514, EC 5.1.3.13). Catalysed by dTDP-4-dehydrorhamnose 3,5-epimerase: rfbC (Q3V95_02630), rfbC (Q3V95_02695).
4) dTDP-4-dehydro-beta-L-rhamnose => dTDP-L-rhamnose. dTDP-L-rhamnose + NADP+ <=> dTDP-4-dehydro-beta-L-rhamnose + NADPH + H+ (R02777, EC 1.1.1.133). Catalysed by dTDP-4-dehydrorhamnose reductase: rfbD (Q3V95_10715).

UDP-L-FucNAc biosynthesis, UDP-GlcNAc => UDP-L-FucNAc (module M00923, complete in this genome)
1) UDP-N-acetyl-alpha-D-glucosamine => UDP-2-acetamido-2,6-dideoxy-beta-L-arabino-hexos-4-ulose. UDP-N-acetyl-alpha-D-glucosamine <=> UDP-2-acetamido-2,6-dideoxy-beta-L-arabino-hexos-4-ulose + H2O (R09697, EC 4.2.1.115). Catalysed by UDP-N-acetylglucosamine 4,6-dehydratase: Q3V95_12055.
2) UDP-2-acetamido-2,6-dideoxy-beta-L-arabino-hexos-4-ulose <=> UDP-2-acetamido-2,6-dideoxy-beta-L-lyxo-4-hexulose (R12553, EC 1.1.1.367). Catalysed by UDP-2-acetamido-2,6-beta-L-arabino-hexul-4-ose reductase: Q3V95_12060.
3) UDP-2-acetamido-2,6-dideoxy-beta-L-lyxo-4-hexulose => UDP-2-acetamido-2,6-dideoxy-beta-L-talose. UDP-2-acetamido-2,6-dideoxy-beta-L-lyxo-4-hexulose + NADPH + H+ <=> UDP-2-acetamido-2,6-dideoxy-beta-L-talose + NADP+ (R12552, EC 1.1.1.367). Catalysed by UDP-2-acetamido-2,6-beta-L-arabino-hexul-4-ose reductase: Q3V95_12060.
4) UDP-2-acetamido-2,6-dideoxy-beta-L-talose <=> UDP-N-acetyl-beta-L-fucosamine (R10676, EC 5.1.3.28). Catalysed by UDP-N-acetyl-L-fucosamine synthase: wecB (Q3V95_12065).

UDP-GalNAcA biosynthesis, UDP-GlcNAc => UDP-GalNAcA (module M01036, complete in this genome)
1) UDP-N-acetyl-alpha-D-glucosamine => UDP-N-acetyl-2-amino-2-deoxy-D-glucuronate. UDP-N-acetyl-alpha-D-glucosamine + 2 NAD+ + H2O <=> UDP-N-acetyl-2-amino-2-deoxy-D-glucuronate + 2 NADH + 2 H+ (R00421, EC 1.1.1.136). Catalysed by UDP-N-acetyl-D-glucosamine/UDP-N-acetyl-D-galactosamine dehydrogenase: tviB (Q3V95_04235).
2) UDP-N-acetyl-2-amino-2-deoxy-D-glucuronate <=> UDP-N-acetyl-D-galactosaminuronic acid (R08706, EC 5.1.3.45). Catalysed by UDP-N-acetylglucosamine/UDP-N-acetyl-alpha-D-glucosaminouronate 4-epimerase: Q3V95_04240.
3) From the substrate of step 1: UDP-N-acetyl-alpha-D-glucosamine <=> UDP-N-acetyl-D-galactosamine (R00418, EC 5.1.3.7). Catalysed by UDP-N-acetylglucosamine/UDP-N-acetyl-alpha-D-glucosaminouronate 4-epimerase: Q3V95_04240.
4) UDP-N-acetyl-D-galactosamine => UDP-N-acetyl-D-galactosaminuronic acid. UDP-N-acetyl-D-galactosamine + 2 NAD+ + H2O <=> UDP-N-acetyl-D-galactosaminuronic acid + 2 NADH + 2 H+ (R06894, EC 1.1.1.-). Catalysed by UDP-N-acetyl-D-glucosamine/UDP-N-acetyl-D-galactosamine dehydrogenase: tviB.

UDP-MurNAc biosynthesis, anhMurNAc => UDP-MurNAc (module M00996, complete in this genome)
1) 1,6-Anhydro-N-acetyl-beta-muramate => N-Acetylmuramic acid 6-phosphate. ATP + 1,6-Anhydro-N-acetyl-beta-muramate + H2O <=> ADP + N-Acetylmuramic acid 6-phosphate (R12755, EC 2.7.1.170). Catalysed by anhydro-N-acetylmuramic acid kinase: Q3V95_03720.
2) N-Acetylmuramic acid 6-phosphate => N-Acetylmuramate. N-Acetylmuramic acid 6-phosphate + H2O <=> N-Acetylmuramate + Orthophosphate (R11785, EC 3.1.3.105). Catalysed by N-acetyl-D-muramate 6-phosphate phosphatase: Q3V95_03975, Q3V95_10505.
3) N-Acetylmuramate => N-Acetylmuramic acid alpha-1-phosphate. N-Acetylmuramate + ATP <=> N-Acetylmuramic acid alpha-1-phosphate + ADP (R11024, EC 2.7.1.221). Catalysed by N-acetylmuramate 1-kinase: Q3V95_12505.
4) N-Acetylmuramic acid alpha-1-phosphate => UDP-N-acetylmuramate. N-Acetylmuramic acid alpha-1-phosphate + UTP <=> UDP-N-acetylmuramate + Diphosphate (R11025, EC 2.7.7.99). Catalysed by N-acetyl-alpha-D-muramate 1-phosphate uridylyltransferase: Q3V95_12510.

UDP-ManNAcA biosynthesis, UDP-GlcNAc => UDP-ManNAcA (module M01014, complete in this genome)
1) UDP-N-acetyl-alpha-D-glucosamine <=> UDP-N-acetyl-D-mannosamine (R00420, EC 5.1.3.14). Catalysed by UDP-N-acetylglucosamine 2-epimerase (non-hydrolysing): wecB (Q3V95_12035).
2) UDP-N-acetyl-D-mannosamine => UDP-N-acetyl-D-mannosaminouronate. UDP-N-acetyl-D-mannosamine + 2 NAD+ + H2O <=> UDP-N-acetyl-D-mannosaminouronate + 2 NADH + 2 H+ (R03317, EC 1.1.1.336). Catalysed by UDP-N-acetyl-D-mannosaminuronic acid dehydrogenase: wecC (Q3V95_12030).

UDP-Glc biosynthesis, Glc => UDP-Glc (module M00549, partly present)
1) alpha-D-Glucose => alpha-D-Glucose 6-phosphate. Reaction R01786 or R02189. No gene is listed for this step.
2) alpha-D-Glucose 6-phosphate => D-Glucose 1-phosphate. D-Glucose 1-phosphate <=> alpha-D-Glucose 6-phosphate (R00959, EC 5.4.2.2). Catalysed by phosphomannomutase / phosphoglucomutase: Q3V95_04275.
3) D-Glucose 1-phosphate => UDP-glucose. UTP + D-Glucose 1-phosphate <=> Diphosphate + UDP-glucose (R00289, EC 2.7.7.9). Catalysed by UTP--glucose-1-phosphate uridylyltransferase: galU (Q3V95_12175).

GDP-DDmanHep biosynthesis, sedoheptulose-7P => GDP-DDmanHep (module M01028, partly present)
1) Sedoheptulose 7-phosphate <=> D-glycero-alpha-D-manno-Heptose 7-phosphate (R09769, EC 5.3.1.28). Catalysed by D-sedoheptulose 7-phosphate isomerase: Q3V95_13760.
2) D-glycero-alpha-D-manno-Heptose 7-phosphate => D-glycero-alpha-D-manno-Heptose 1,7-bisphosphate. Reaction R09770. No gene is listed for this step.
3) D-glycero-alpha-D-manno-Heptose 1,7-bisphosphate => D-glycero-alpha-D-manno-Heptose 1-phosphate. D-glycero-alpha-D-manno-Heptose 1,7-bisphosphate + H2O <=> D-glycero-alpha-D-manno-Heptose 1-phosphate + Orthophosphate (R09771, EC 3.1.3.83). Catalysed by D-glycero-D-manno-heptose 1,7-bisphosphate phosphatase: gmhB.
4) D-glycero-alpha-D-manno-Heptose 1-phosphate => GDP-D-glycero-alpha-D-manno-heptose. Reaction R09772. No gene is listed for this step.

Further reactions
UDP-N-acetyl-alpha-D-glucosamine => UDP-2-acetamido-4-dehydro-2,6-dideoxyglucose. UDP-N-acetyl-alpha-D-glucosamine <=> UDP-2-acetamido-4-dehydro-2,6-dideoxyglucose + H2O (R10266, EC 4.2.1.135). Catalysed by UDP-N-acetylglucosamine 4,6-dehydratase: Q3V95_12115.
CDP-4-dehydro-6-deoxy-D-glucose => CDP-4-dehydro-3,6-dideoxy-D-glucose. CDP-4-dehydro-3,6-dideoxy-D-glucose + NAD+ + H2O <=> CDP-4-dehydro-6-deoxy-D-glucose + NADH + H+ (R03391, EC 1.17.1.1). Catalysed by CDP-4-dehydro-6-deoxyglucose reductase, E3: Q3V95_09175.
CDP-4-dehydro-6-deoxy-D-glucose => CDP-4-dehydro-3,6-dideoxy-D-glucose. CDP-4-dehydro-3,6-dideoxy-D-glucose + NADP+ + H2O <=> CDP-4-dehydro-6-deoxy-D-glucose + NADPH + H+ (R03392, EC 1.17.1.1). Catalysed by CDP-4-dehydro-6-deoxyglucose reductase, E3: Q3V95_09175.
D-Mannose 6-phosphate <=> D-Mannose 1-phosphate (R01818, EC 5.4.2.8). Catalysed by phosphomannomutase / phosphoglucomutase: Q3V95_04275.
UDP-glucose => UDP-glucuronate. UDP-glucose + H2O + 2 NAD+ <=> UDP-glucuronate + 2 NADH + 2 H+ (R00286, EC 1.1.1.22). Catalysed by UDPglucose 6-dehydrogenase: Q3V95_12180.
UDP-glucose <=> UDP-alpha-D-galactose (R00291, EC 5.1.3.2). Catalysed by UDP-glucose 4-epimerase: galE (Q3V95_12250).
alpha-D-Glucose 6-phosphate <=> D-Fructose 6-phosphate (R13199, EC 5.3.1.9). Catalysed by glucose-6-phosphate isomerase: pgi (Q3V95_12185).
N-Acetyl-D-glucosamine => N-Acetyl-alpha-D-glucosamine 1-phosphate. N-Acetyl-D-glucosamine + ATP <=> N-Acetyl-alpha-D-glucosamine 1-phosphate + ADP (R08968, EC 2.7.1.162, 2.7.1.-). Catalysed by N-acetylmuramate 1-kinase: Q3V95_12505.

Modules complete in this genome
CMP-KDO biosynthesis, ribulose-5P => CMP-KDO (M00063)
ADP-LDmanHep biosynthesis, sedoheptulose-7P => ADP-LDmanHep (M00064)
dTDP-L-Rha biosynthesis, Glc-1P => dTDP-L-Rha (M00793)
UDP-L-FucNAc biosynthesis, UDP-GlcNAc => UDP-L-FucNAc (M00923)
UDP-GlcNAc biosynthesis, prokaryotes, Fru-6P => UDP-GlcNAc (M00909)
UDP-MurNAc biosynthesis, Fru-6P => UDP-MurNAc (M00995)
UDP-GalNAcA biosynthesis, UDP-GlcNAc => UDP-GalNAcA (M01036)
UDP-ManNAcA biosynthesis, UDP-GlcNAc => UDP-ManNAcA (M01014)
UDP-MurNAc biosynthesis, anhMurNAc => UDP-MurNAc (M00996)
